Aminobenzoate degradation in Salmonella newport (strain SL254)
Subsystem of Path2Models BMID000000140772, a genome-scale metabolic model of Salmonella newport (strain SL254). It holds 5 reactions and 6 genes.
The model assigns no subsystems; reactions are grouped by the KEGG pathway of their KEGG reaction, so a group may be only a fragment of its pathway. Arrows are two-way because the pipeline did not curate directions.

- H2O + crotonoyl-CoA(4-) ⇌ (S)-3-hydroxybutanoyl-CoA(4-) in the intracellular. (S)-3-Hydroxybutanoyl-CoA hydro-lyase (EC 4.2.1.-, 4.2.1.116, 4.2.1.17, 4.2.1.55), encoded by SNSL254_A2577 or SNSL254_A4262. KEGG R03026.
- H2O + 4-nitrophenyl phosphate ⇌ H(+) + 4-nitrophenolate + phosphate in the intracellular. 4-Nitrophenyl phosphate phosphohydrolase (EC 3.1.3.1, 3.1.3.2, 3.1.3.41), encoded by SNSL254_A4593 or SNSL254_A4680. KEGG R03024.
- H2O + Benzoyl phosphate ⇌ 2 H(+) + benzoate + phosphate in the intracellular. Benzoyl phosphate phosphohydrolase (EC 3.6.1.7), encoded by SNSL254_A1124. KEGG R01421.
- diphosphate(3-) + AMP + benzoyl-CoA ⇌ CoA + benzoate + ATP in the intracellular. benzoate:CoA ligase (AMP-forming) (EC 6.2.1.25), no gene assigned. KEGG R01422.
- H2O + 4-sulfomuconolactone ⇌ H(+) + maleylacetate + HSO(3)(-) in the intracellular. R05420 (EC 3.1.1.-, 3.1.1.92), encoded by SNSL254_A0542. KEGG R05420.

Genes: SNSL254_A2577, SNSL254_A4262, SNSL254_A4593, SNSL254_A4680, SNSL254_A1124, SNSL254_A0542